Glycosphingolipid biosynthesis - ganglio series in Agrobacterium vitis (strain S4 / ATCC BAA-846)
Subsystem of Path2Models BMID000000141684, a genome-scale metabolic model of Agrobacterium vitis (strain S4 / ATCC BAA-846). It holds 2 reactions and 1 gene.
The model assigns no subsystems; reactions are grouped by the KEGG pathway of their KEGG reaction, so a group may be only a fragment of its pathway. Arrows are two-way because the pipeline did not curate directions.

reaction | equation | compartment | EC | gene rule | PMID
MNXR56880_i: (N-Acetylneuraminyl)-galactosylglucosylceramide N-acetylgalactosaminyltransferase | H(+) + UDP + beta-D-GalNAc-(1->4)-[alpha-Neu5Ac-(2->3)]-beta-D-Gal-(1->4)-beta-D-Glc-(1<->1')-Cer ⇌ UDP-N-acetyl-alpha-D-galactosamine + alpha-N-acetylneuraminyl-(2->3)-alpha-D-galactosyl-(1->4)-beta-D-glucosyl-(1<->1)-ceramide | intracellular | 2.4.1.165, 2.4.1.92 | Avi_6251 | -
MNXR59672_i: N-Acetyl-D-galactosaminyl-(N-acetylneuraminyl)-D-galactosyl-D- glucosylceramide N-acetylhexosaminohydrolase | H2O + beta-D-GalNAc-(1->4)-[alpha-Neu5Ac-(2->3)]-beta-D-Gal-(1->4)-beta-D-Glc-(1<->1')-Cer ⇌ N-acetyl-D-galactosamine + alpha-N-acetylneuraminyl-(2->3)-alpha-D-galactosyl-(1->4)-beta-D-glucosyl-(1<->1)-ceramide | intracellular | 3.2.1.52 | Avi_6251 | -